Metabolic pathways - Agrobacterium fabrum (part 7 of 8)
KEGG pathway atu01100
Organism: Agrobacterium fabrum (Prokaryotes > Bacteria > Alphaproteobacteria > Agrobacterium)
Projected from a reference pathway through KEGG orthologs, so not all of it need apply to this organism.

Further reactions:
* UMP <=> Uracil. UMP + Diphosphate <=> Uracil + 5-Phospho-alpha-D-ribose 1-diphosphate (R00966, EC 2.4.2.9). Catalysed by uracil phosphoribosyltransferase: upp (Atu0135).
* Thiamin diphosphate <=> Thiamin triphosphate. Thiamin diphosphate + ADP <=> Thiamin triphosphate + AMP (R11319, EC 2.7.4.3). Catalysed by adenylate kinase: adk.
* Inositol 1-phosphate <=> myo-Inositol. Inositol 1-phosphate + H2O <=> myo-Inositol + Orthophosphate (R01185, EC 3.1.3.25). Catalysed by myo-inositol-1(or 4)-monophosphatase: Atu0694, suhB, Atu4573, Atu4787.
* myo-Inositol <=> 2,4,6/3,5-Pentahydroxycyclohexanone. myo-Inositol + NAD+ <=> 2,4,6/3,5-Pentahydroxycyclohexanone + NADH + H+ (R01183, EC 1.1.1.18). Catalysed by myo-inositol 2-dehydrogenase / D-chiro-inositol 1-dehydrogenase: idhA (Atu4012), iolG (Atu4554).
* 2,4,6/3,5-Pentahydroxycyclohexanone <=> 3D-3,5/4-Trihydroxycyclohexane-1,2-dione. 2,4,6/3,5-Pentahydroxycyclohexanone <=> 3D-3,5/4-Trihydroxycyclohexane-1,2-dione + H2O (R02782, EC 4.2.1.44). Catalysed by inosose dehydratase: iolE (Atu4510), Atu5434.
* 3D-3,5/4-Trihydroxycyclohexane-1,2-dione <=> 5-Deoxy-D-glucuronate. 3D-3,5/4-Trihydroxycyclohexane-1,2-dione + H2O <=> 5-Deoxy-D-glucuronate (R08603, EC 3.7.1.22). Catalysed by 3D-(3,5/4)-trihydroxycyclohexane-1,2-dione acylhydrolase (decyclizing): iolD (Atu4511).
* 5-Deoxy-D-glucuronate <=> 2-Deoxy-5-keto-D-gluconic acid (R08503, EC 5.3.1.30). Catalysed by 5-deoxy-glucuronate isomerase: iolB (Atu4509).
* Menaquinone <=> Menaquinol. Menaquinone + H+ + NADH <=> Menaquinol + NAD+ (R02964, EC 1.6.5.2). Catalysed by NAD(P)H dehydrogenase (quinone): wrbA (Atu1728).
* 4-Hydroxybenzoate <=> 3,4-Dihydroxybenzoate. 4-Hydroxybenzoate + Oxygen + NADPH + H+ <=> 3,4-Dihydroxybenzoate + NADP+ + H2O (R01298, EC 1.14.13.2). Catalysed by p-hydroxybenzoate 3-monooxygenase: pobA (Atu4544).
* 2-Polyprenyl-6-methoxyphenol <=> 2-Polyprenyl-6-methoxy-1,4-benzoquinone. 2-Polyprenyl-6-methoxyphenol + Oxygen <=> 2-Polyprenyl-6-methoxy-1,4-benzoquinone + H2O (R08773, EC 1.14.13.-). Catalysed by 2-octaprenyl-6-methoxyphenol hydroxylase: ubiH, Atu2755.
* 2-Polyprenyl-6-methoxy-1,4-benzoquinone <=> 2-Polyprenyl-3-methyl-6-methoxy-1,4-benzoquinone. 2-Polyprenyl-6-methoxy-1,4-benzoquinone + S-Adenosyl-L-methionine <=> 2-Polyprenyl-3-methyl-6-methoxy-1,4-benzoquinone + S-Adenosyl-L-homocysteine (R08774). Catalysed by demethylmenaquinone methyltransferase / 2-methoxy-6-polyprenyl-1,4-benzoquinol methylase: ubiE.
* Links Ubiquinol and Ubiquinone. 2 Ubiquinol + Oxygen + 4 H+ <=> 2 Ubiquinone + 2 H2O + 4 H+ (R11325, EC 7.1.1.7). Catalysed by cytochrome bd ubiquinol oxidase subunit I: cydA (Atu4091); cytochrome bd ubiquinol oxidase subunit II: cydB (Atu4092).
* Links Ubiquinol and Ubiquinone. 2 Ubiquinol + Oxygen + 8 H+ <=> 2 Ubiquinone + 2 H2O + 8 H+ (R11335, EC 7.1.1.3). Catalysed by cytochrome o ubiquinol oxidase subunit II: cyoA (Atu0142); cytochrome o ubiquinol oxidase subunit I: cyoB (Atu0141).
* Carboxynorspermidine <=> Norspermidine. Carboxynorspermidine <=> Norspermidine + CO2 (R09082, EC 4.1.1.96). Catalysed by carboxynorspermidine decarboxylase: nspC (Atu4169).
* meso-2,6-Diaminoheptanedioate <=> UDP-N-acetylmuramoyl-L-alanyl-gamma-D-glutamyl-meso-2,6-diaminopimelate. ATP + UDP-N-acetylmuramoyl-L-alanyl-D-glutamate + meso-2,6-Diaminoheptanedioate <=> ADP + Orthophosphate + UDP-N-acetylmuramoyl-L-alanyl-gamma-D-glutamyl-meso-2,6-diaminopimelate (R02788, EC 6.3.2.13). Catalysed by UDP-N-acetylmuramoyl-L-alanyl-D-glutamate--2,6-diaminopimelate ligase: murE (Atu2099).
* UDP-N-acetylmuramoyl-L-alanyl-gamma-D-glutamyl-meso-2,6-diaminopimelate <=> UDP-N-acetylmuramoyl-L-alanyl-D-glutamyl-6-carboxy-L-lysyl-D-alanyl-D-alanine. ATP + UDP-N-acetylmuramoyl-L-alanyl-gamma-D-glutamyl-meso-2,6-diaminopimelate + D-Alanyl-D-alanine <=> ADP + Orthophosphate + UDP-N-acetylmuramoyl-L-alanyl-D-glutamyl-6-carboxy-L-lysyl-D-alanyl-D-alanine (R04617, EC 6.3.2.10). Catalysed by UDP-N-acetylmuramoyl-tripeptide--D-alanyl-D-alanine ligase: murF (Atu2098).
* UDP-N-acetylmuramoyl-L-alanyl-D-glutamyl-6-carboxy-L-lysyl-D-alanyl-D-alanine <=> Undecaprenyl-diphospho-N-acetylmuramoyl-L-alanyl-D-glutamyl-meso-2,6-diaminopimeloyl-D-alanyl-D-alanine. UDP-N-acetylmuramoyl-L-alanyl-D-glutamyl-6-carboxy-L-lysyl-D-alanyl-D-alanine + di-trans,poly-cis-Undecaprenyl phosphate <=> UMP + Undecaprenyl-diphospho-N-acetylmuramoyl-L-alanyl-D-glutamyl-meso-2,6-diaminopimeloyl-D-alanyl-D-alanine (R05630, EC 2.7.8.13). Catalysed by phospho-N-acetylmuramoyl-pentapeptide-transferase: mraY (Atu2097).
* Undecaprenyl-diphospho-N-acetylmuramoyl-L-alanyl-D-glutamyl-meso-2,6-diaminopimeloyl-D-alanyl-D-alanine <=> Undecaprenyl-diphospho-N-acetylmuramoyl-(N-acetylglucosamine)-L-alanyl-D-glutamyl-meso-2,6-diaminopimeloyl-D-alanyl-D-alanine. Undecaprenyl-diphospho-N-acetylmuramoyl-L-alanyl-D-glutamyl-meso-2,6-diaminopimeloyl-D-alanyl-D-alanine + UDP-N-acetyl-alpha-D-glucosamine <=> Undecaprenyl-diphospho-N-acetylmuramoyl-(N-acetylglucosamine)-L-alanyl-D-glutamyl-meso-2,6-diaminopimeloyl-D-alanyl-D-alanine + UDP (R05032, EC 2.4.1.227). Catalysed by UDP-N-acetylglucosamine--N-acetylmuramyl-(pentapeptide) pyrophosphoryl-undecaprenol N-acetylglucosamine transferase: murG (Atu2094).
* UDP-glucose <=> D-Glucose 1-phosphate. UDP-glucose + H2O <=> UMP + D-Glucose 1-phosphate (R00287, EC 3.6.1.9). Catalysed by nucleoside triphosphate diphosphatase: mazG.
* Sucrose <=> D-Glucose + D-Fructose. Sucrose + H2O <=> D-Fructose + D-Glucose (R00801, EC 3.2.1.20, 3.2.1.26). Catalysed by alpha-glucosidase: aglA (Atu0594), aglA (Atu2295); beta-fructofuranosidase: cscA (Atu0944).
* Sucrose <=> D-Glucose 1-phosphate. Sucrose + Orthophosphate <=> D-Fructose + D-Glucose 1-phosphate (R00803, EC 2.4.1.7). Catalysed by sucrose phosphorylase: Atu6135.
* UDP-glucose <=> Cellulose. UDP-glucose + Cellulose <=> UDP + Cellulose (R02889, EC 2.4.1.12). Catalysed by cellulose synthase (UDP-forming): crdS (Atu3056), celA (Atu3309).
* Cellobiose <=> D-Glucose. Cellobiose + H2O <=> 2 D-Glucose (R00306, EC 3.2.1.21). Catalysed by beta-glucosidase: bgl.
* Cellodextrin <=> Cellobiose. Cellodextrin + (n-2) H2O <=> (n-2) D-Glucose + Cellobiose (R02887, EC 3.2.1.21). Catalysed by beta-glucosidase: bgl.
* beta-D-Glucoside <=> D-Glucose. beta-D-Glucoside + H2O <=> D-Glucose + ROH (R03527, EC 3.2.1.21). Catalysed by beta-glucosidase: bgl.
* D-Glucuronolactone <=> D-Glucarate. D-Glucuronolactone + NAD+ + 2 H2O <=> D-Glucarate + NADH + H+ (R02957, EC 1.2.1.3). Catalysed by aldehyde dehydrogenase (NAD+): Atu3401, Atu3950, Atu4153, Atu4849.
* D-Glucarate <=> 5-Dehydro-4-deoxy-D-glucarate. D-Glucarate <=> 5-Dehydro-4-deoxy-D-glucarate + H2O (R02752, EC 4.2.1.40). Catalysed by glucarate dehydratase: gudD (Atu3029).
* 5-Dehydro-4-deoxy-D-glucarate <=> 2,5-Dioxopentanoate. 5-Dehydro-4-deoxy-D-glucarate <=> 2,5-Dioxopentanoate + H2O + CO2 (R02279, EC 4.2.1.41). Catalysed by 5-dehydro-4-deoxyglucarate dehydratase: Atu3140.
* D-Glucarate <=> 2-Dehydro-3-deoxy-D-glucarate. D-Glucarate <=> 2-Dehydro-3-deoxy-D-glucarate + H2O (R08056, EC 4.2.1.40). Catalysed by glucarate dehydratase: gudD.
* 3-Dehydro-L-gulonate <=> 3-Dehydro-L-gulonate 6-phosphate. 3-Dehydro-L-gulonate + ATP <=> 3-Dehydro-L-gulonate 6-phosphate + ADP (R07127, EC 2.7.1.53). Catalysed by L-xylulokinase: lyxK (Atu3874).
* L-Xylulose <=> L-Xylulose 5-phosphate. ATP + L-Xylulose <=> ADP + L-Xylulose 5-phosphate (R01901, EC 2.7.1.53). Catalysed by L-xylulokinase: lyxK.
* O-Succinyl-L-homoserine <=> L-Homocysteine. O-Succinyl-L-homoserine + Hydrogen sulfide <=> L-Homocysteine + Succinate (R01288, EC 2.5.1.-). Catalysed by O-succinylhomoserine sulfhydrylase: Atu0432.
* Indole-3-acetaldehyde <=> Indole-3-acetate. Indole-3-acetaldehyde + NAD+ + H2O <=> Indole-3-acetate + NADH + H+ (R02678, EC 1.2.1.3). Catalysed by aldehyde dehydrogenase (NAD+): Atu3401, Atu3950, Atu4153, Atu4849.
* L-Tryptophan <=> (Indol-3-yl)acetamide. L-Tryptophan + Oxygen <=> (Indol-3-yl)acetamide + CO2 + H2O (R00679, EC 1.13.12.3). Catalysed by tryptophan 2-monooxygenase: tms1 (Atu6011).
* (Indol-3-yl)acetamide <=> Indole-3-acetate. (Indol-3-yl)acetamide + H2O <=> Indole-3-acetate + Ammonia (R03096, EC 3.5.1.-). Catalysed by indoleacetamide hydrolase: tms2 (Atu6010).
* 3-Oxoadipyl-CoA <=> 3-Oxoadipate. Succinyl-CoA + 3-Oxoadipate <=> Succinate + 3-Oxoadipyl-CoA (R02990, EC 2.8.3.6). Catalysed by 3-oxoadipate CoA-transferase, alpha subunit: pcaI (Atu4547); 3-oxoadipate CoA-transferase, beta subunit: pcaJ (Atu4548).
* 3-Oxoadipate <=> 2-Maleylacetate. 3-Oxoadipate + NAD+ <=> 2-Maleylacetate + NADH + H+ (R02988, EC 1.3.1.32). Catalysed by maleylacetate reductase: macA.
* 3-Oxoadipate <=> 2-Maleylacetate. 3-Oxoadipate + NADP+ <=> 2-Maleylacetate + NADPH + H+ (R02989, EC 1.3.1.32). Catalysed by maleylacetate reductase: macA.
* 3-Hydroxyanthranilate <=> Cinnavalininate. 2 3-Hydroxyanthranilate + 4 Oxygen <=> Cinnavalininate + 2 Superoxide + 2 Hydrogen peroxide + 2 H+ (R02670, EC 1.11.1.21, 1.11.1.6). Catalysed by catalase: catE (Atu5491); catalase-peroxidase: katA.
* Nicotinate D-ribonucleotide <=> Nicotinate. Nicotinate D-ribonucleotide + Diphosphate + ADP + Orthophosphate <=> Nicotinate + 5-Phospho-alpha-D-ribose 1-diphosphate + ATP + H2O + H+ (R01724, EC 6.3.4.21). Catalysed by nicotinate phosphoribosyltransferase: pncB (Atu0213).
* Nicotinate <=> Nicotinamide. Nicotinamide + H2O <=> Nicotinate + Ammonia (R01268, EC 3.5.1.19). Catalysed by nicotinamidase/pyrazinamidase: pncA (Atu2066).
* Nicotinate D-ribonucleotide <=> Deamino-NAD+. Deamino-NAD+ + H2O <=> AMP + Nicotinate D-ribonucleotide (R03004, EC 3.6.1.22, 3.6.1.9). Catalysed by NAD+ diphosphatase: Atu0098; nucleoside triphosphate diphosphatase: mazG.
* Nicotinate D-ribonucleotide <=> Nicotinate D-ribonucleoside. Nicotinate D-ribonucleotide + H2O <=> Nicotinate D-ribonucleoside + Orthophosphate (R03346, EC 3.1.3.5). Catalysed by 5'/3'-nucleotidase: surE; 5'-nucleotidase / UDP-sugar diphosphatase: Atu3770.
* Nicotinate D-ribonucleoside <=> Nicotinate. Nicotinate D-ribonucleoside + Orthophosphate <=> Nicotinate + alpha-D-Ribose 1-phosphate + H+ (R02295, EC 2.4.2.1). Catalysed by purine-nucleoside phosphorylase: deoD.
* NAD+ <=> NADP+. ATP + NAD+ <=> ADP + NADP+ (R00104, EC 2.7.1.23). Catalysed by NAD+ kinase: Atu1345.
* NAD+ <=> NADP+. NADPH + NAD+ <=> NADP+ + NADH (R00112, EC 1.6.1.1). Catalysed by NAD(P) transhydrogenase: sthA (Atu1661).
* NAD+ <=> NADP+. NADPH + NAD+ + H+ <=> NADP+ + NADH + H+ (R13176, EC 7.1.1.1). Catalysed by proton-translocating NAD(P)+ transhydrogenase subunit alpha: pntA (Atu2493); proton-translocating NAD(P)+ transhydrogenase subunit beta: pntB (Atu2494).
* dGDP <=> dGTP. dGTP + Pyruvate <=> dGDP + Phosphoenolpyruvate (R01858, EC 2.7.1.40). Catalysed by pyruvate kinase: pykA.
* dGDP <=> dGMP. ATP + dGMP <=> ADP + dGDP (R02090, EC 2.7.4.8). Catalysed by guanylate kinase: gmk.
* dCDP <=> dCMP. ATP + dCMP <=> ADP + dCDP (R01665, EC 2.7.4.25). Catalysed by CMP/dCMP kinase: cmk.
* Links Enzyme N6-(lipoyl)lysine + 4-Methyl-2-oxopentanoate and [Dihydrolipoyllysine-residue (2-methylpropanoyl)transferase] S-(3-methylbutanoyl)dihydrolipoyllysine. 4-Methyl-2-oxopentanoate + Enzyme N6-(lipoyl)lysine <=> [Dihydrolipoyllysine-residue (2-methylpropanoyl)transferase] S-(3-methylbutanoyl)dihydrolipoyllysine + CO2 (R01702, EC 1.2.4.4). Catalysed by 2-oxoisovalerate dehydrogenase E1 component subunit alpha: bkdA1; 2-oxoisovalerate dehydrogenase E1 component subunit beta: bkdA2.
* L-Alanine <=> D-Alanine (R00401, EC 5.1.1.1). Catalysed by alanine racemase: alr (Atu1080), alr (Atu3292).
* 2,3-Dihydroxytoluene <=> 2-Hydroxy-6-keto-2,4-heptadienoate. 2,3-Dihydroxytoluene + Oxygen <=> 2-Hydroxy-6-keto-2,4-heptadienoate (R04089, EC 1.13.11.2). Catalysed by catechol 2,3-dioxygenase: Atu0802, Atu0903.
* Formate <=> CO2. Formate + NAD+ <=> H+ + CO2 + NADH (R00519, EC 1.17.1.9). Catalysed by formate dehydrogenase major subunit: fdhF (Atu1548), fdhF (Atu4708); formate dehydrogenase iron-sulfur subunit: nuoF (Atu4707); formate dehydrogenase subunit delta: fdsD (Atu4709); formate dehydrogenase subunit gamma: nuoE (Atu4706).
* Formate <=> Oxalate. Oxalate <=> Formate + CO2 (R00522, EC 4.1.1.2). Catalysed by oxalate decarboxylase: Atu4771.
* L-Arginine <=> Nopaline. Nopaline + NADP+ + H2O <=> L-Arginine + 2-Oxoglutarate + NADPH + H+ (R00563, EC 1.5.1.19). Catalysed by D-nopaline dehydrogenase: nos (Atu6015).
* D-Arginine <=> 5-Guanidino-2-oxopentanoate. D-Arginine + 2-Oxo acid <=> 5-Guanidino-2-oxopentanoate + D-Amino acid (R02924, EC 2.6.1.21). Catalysed by D-alanine transaminase: dat.
* L-Arginine <=> Nopaline. Nopaline + H2O + Acceptor <=> L-Arginine + 2-Oxoglutarate + Reduced acceptor (R12706). Catalysed by nopaline oxidase subunit A: noxA (Atu6019); nopaline oxidase subunit B: noxB (Atu6021).
* Indole <=> L-Tryptophan. L-Serine + Indole <=> L-Tryptophan + H2O (R00674, EC 4.2.1.20). Catalysed by tryptophan synthase alpha chain: trpA; tryptophan synthase beta chain: trpB.
* 3-Dehydroshikimate <=> Shikimate. Shikimate + PQQ <=> 3-Dehydroshikimate + PQQH2 (R02415, EC 1.1.5.8). Catalysed by quinate dehydrogenase (quinone): Atu3354.
* 3-Dehydroshikimate <=> Shikimate. Shikimate + NAD+ <=> 3-Dehydroshikimate + NADH + H+ (R06847, EC 1.1.1.24). Catalysed by quinate/shikimate dehydrogenase (NAD+): aroE.
* Pyridoxal phosphate <=> Pyridoxamine phosphate. Pyridoxamine phosphate + H2O + Oxygen <=> Pyridoxal phosphate + Ammonia + Hydrogen peroxide (R00277, EC 1.4.3.5). Catalysed by pyridoxamine 5'-phosphate oxidase: pdxH.
* Pyridoxamine phosphate <=> Pyridoxamine. ATP + Pyridoxamine <=> ADP + Pyridoxamine phosphate (R02493, EC 2.7.1.35). Catalysed by pyridoxine kinase: pdxK.
* D-Gluconic acid <=> D-Glucono-1,5-lactone. D-Glucono-1,5-lactone + H2O <=> D-Gluconic acid (R01519, EC 3.1.1.17). Catalysed by gluconolactonase: Atu4029.
* D-Glucono-1,5-lactone <=> D-Glucose. D-Glucose + Ubiquinone <=> D-Glucono-1,5-lactone + Ubiquinol (R06620, EC 1.1.5.2). Catalysed by quinoprotein glucose dehydrogenase: gcd (Atu4135).
* D-Gluconic acid <=> 6-Phospho-D-gluconate. ATP + D-Gluconic acid <=> ADP + 6-Phospho-D-gluconate (R01737, EC 2.7.1.12). Catalysed by gluconokinase: gntK (Atu0195).
* 2-Dehydro-3-deoxy-D-gluconate <=> (4S)-4,6-Dihydroxy-2,5-dioxohexanoate. 2-Dehydro-3-deoxy-D-gluconate + NAD+ <=> (4S)-4,6-Dihydroxy-2,5-dioxohexanoate + NADH + H+ (R01542, EC 1.1.1.127). Catalysed by 2-dehydro-3-deoxy-D-gluconate 5-dehydrogenase: kduD (Atu3141).
* O-Phospho-L-serine <=> L-Cysteine. O-Phospho-L-serine + Hydrogen sulfide <=> L-Cysteine + Orthophosphate (R07274, EC 2.5.1.47). Catalysed by cysteine synthase: cysK.
* Thymine <=> Thymidine. Thymidine + Orthophosphate <=> Thymine + 2-Deoxy-D-ribose 1-phosphate (R01570, EC 2.4.2.4). Catalysed by thymidine phosphorylase: deoA (Atu0133).
* Thymidine <=> dTMP. ATP + Thymidine <=> ADP + dTMP (R01567, EC 2.7.1.21). Catalysed by thymidine kinase: tdk (Atu2282).
* dTTP <=> dTMP. dTTP + H2O <=> dTMP + Diphosphate (R11323, EC 3.6.1.9, 3.6.1.-). Catalysed by nucleoside triphosphate diphosphatase: mazG; nucleoside triphosphate pyrophosphatase: maf, maf-2.
* Thymidine <=> dTMP. dTMP + H2O <=> Thymidine + Orthophosphate (R01569, EC 3.1.3.5, 3.1.3.89). Catalysed by 5'/3'-nucleotidase: surE; 5'-nucleotidase: Atu1052; 5'-nucleotidase / UDP-sugar diphosphatase: Atu3770.
* 7,8-Diaminononanoate <=> 8-Amino-7-(carboxyamino)nonanoate. 7,8-Diaminononanoate + CO2 <=> 8-Amino-7-(carboxyamino)nonanoate (R12933, EC 6.3.3.3). Catalysed by dethiobiotin synthetase: bioD.
* 3-Hydroxypimeloyl-CoA <=> 3-Oxopimeloyl-CoA. 3-Hydroxypimeloyl-CoA + NAD+ <=> 3-Oxopimeloyl-CoA + NADH + H+ (R05305, EC 1.1.1.35). Catalysed by 3-hydroxyacyl-CoA dehydrogenase / enoyl-CoA hydratase / 3-hydroxybutyryl-CoA epimerase: fadB.
* 3-Oxopimeloyl-CoA <=> Glutaryl-CoA. 3-Oxopimeloyl-CoA + CoA <=> Glutaryl-CoA + Acetyl-CoA (R05586, EC 2.3.1.16). Catalysed by acetyl-CoA acyltransferase: pcaF.
* Biotin <=> Biotinyl-5'-AMP. ATP + Biotin <=> Diphosphate + Biotinyl-5'-AMP (R01074, EC 6.3.4.15). Catalysed by BirA family transcriptional regulator, biotin operon repressor / biotin---[acetyl-CoA-carboxylase] ligase: birA (Atu1284).
* Biotinyl-5'-AMP <=> Holo-[carboxylase]. Biotinyl-5'-AMP + Apo-[carboxylase] <=> AMP + Holo-[carboxylase] (R05145, EC 6.3.4.15). Catalysed by BirA family transcriptional regulator, biotin operon repressor / biotin---[acetyl-CoA-carboxylase] ligase: birA.
* (S)-Allantoin <=> (R)(-)-Allantoin (R03925, EC 5.1.99.3). Catalysed by allantoin racemase: Atu3085, huy (Atu4704).
* (S)-Ureidoglycine <=> (S)-Ureidoglycolate. (S)-Ureidoglycine + H2O <=> (S)-Ureidoglycolate + Ammonia (R05554, EC 3.5.3.26). Catalysed by (S)-ureidoglycine aminohydrolase: Atu3205.
* (S)-Ureidoglycolate <=> Urea. (S)-Ureidoglycolate <=> Glyoxylate + Urea (R00776, EC 4.3.2.3). Catalysed by ureidoglycolate lyase: allA (Atu1409), allA (Atu2324).
* Urea <=> HCO3-. Urea + 2 H2O <=> HCO3- + 2 Ammonia (R13420, EC 3.5.1.5). Catalysed by urease subunit alpha: ureC (Atu2401); urease subunit beta: ureB (Atu2405); urease subunit gamma: ureA (Atu2407).
* HCO3- <=> CO2. HCO3- + H+ <=> CO2 + H2O (R10092, EC 4.2.1.1). Catalysed by carbonic anhydrase: cah (Atu2488).
* Starch <=> alpha-D-Glucose. Starch + H2O <=> D-Glucose + Starch (R01790, EC 3.2.1.3). Catalysed by glucoamylase: cga.
* Starch <=> Dextrin. Starch <=> Dextrin + Maltose (R02112, EC 3.2.1.1). Catalysed by alpha-amylase: amyA (Atu3914).
* Maltodextrin <=> Maltose. Maltodextrin + H2O <=> Maltose (R11262, EC 3.2.1.1). Catalysed by alpha-amylase: amyA.
* Maltose <=> D-Glucose. Maltose + H2O <=> 2 D-Glucose (R00028, EC 3.2.1.20). Catalysed by alpha-glucosidase: aglA.
* 4a-Hydroxytetrahydrobiopterin <=> Dihydrobiopterin. 4a-Hydroxytetrahydrobiopterin <=> Dihydrobiopterin + H2O (R04734, EC 4.2.1.96). Catalysed by 4a-hydroxytetrahydrobiopterin dehydratase: Atu2676.
* Tetrahydrobiopterin <=> 7,8-Dihydrobiopterin. Tetrahydrobiopterin + NADP+ <=> 7,8-Dihydrobiopterin + NADPH + H+ (R11765, EC 1.5.1.3). Catalysed by dihydrofolate reductase: folA.
* L-Ornithine <=> L-Proline. L-Ornithine <=> L-Proline + Ammonia (R00671, EC 4.3.1.12). Catalysed by ornithine cyclodeaminase: ocd (Atu6016).
* Naringenin <=> Naringenin 7-O-beta-D-glucoside. Naringenin 7-O-beta-D-glucoside + H2O <=> Naringenin + beta-D-Glucose (R13081, EC 3.2.1.21). Catalysed by beta-glucosidase: bgl.
* (2R)-3-Sulfolactate <=> 3-Sulfopyruvate. (2R)-3-Sulfolactate + NADP+ <=> 3-Sulfopyruvate + NADPH + H+ (R07137, EC 1.1.1.338). Catalysed by (2R)-3-sulfolactate dehydrogenase (NADP+): Atu0164.
* (S)-4-Hydroxymandelonitrile <=> Dhurrin. Dhurrin + H2O <=> (S)-4-Hydroxymandelonitrile + beta-D-Glucose (R10035, EC 3.2.1.21). Catalysed by beta-glucosidase: bgl.
* Reduced FMN <=> FMN. Reduced FMN + NADP+ <=> FMN + NADPH + H+ (R05706, EC 1.5.1.38). Catalysed by FMN reductase: Atu5527.
* Reduced FMN <=> Dimethylbenzimidazole. Reduced FMN + Oxygen <=> Dimethylbenzimidazole + D-Erythrose 4-phosphate + H2O (R09083, EC 1.13.11.79). Catalysed by 5,6-dimethylbenzimidazole synthase: Atu1654.
* Reduced FMN <=> Prenylated FMNH2. Dimethylallyl phosphate + Reduced FMN <=> Prenylated FMNH2 + Orthophosphate (R11225, EC 2.5.1.129). Catalysed by flavin prenyltransferase: Atu4393.
* Formaldehyde <=> Formate. Formaldehyde + NAD+ + H2O <=> Formate + NADH + H+ (R00604, EC 1.2.1.46). Catalysed by glutathione-independent formaldehyde dehydrogenase: fdhA (Atu1567).
* S-(Hydroxymethyl)glutathione <=> S-Formylglutathione. S-(Hydroxymethyl)glutathione + NAD+ <=> S-Formylglutathione + NADH + H+ (R06983, EC 1.1.1.284). Catalysed by S-(hydroxymethyl)glutathione dehydrogenase / alcohol dehydrogenase: adhC.
* S-Formylglutathione <=> Formate. S-Formylglutathione + H2O <=> Formate + Glutathione (R00527, EC 3.1.2.12). Catalysed by S-formylglutathione hydrolase: Atu1476.
* Methylamine <=> N-Methyl-L-glutamate. Methylamine + L-Glutamate <=> Ammonia + N-Methyl-L-glutamate (R01586, EC 2.1.1.21). Catalysed by methylamine---glutamate N-methyltransferase subunit A: purF (Atu4227); methylamine---glutamate N-methyltransferase subunit B: fwdC (Atu4228); methylamine---glutamate N-methyltransferase subunit C: gltB (Atu4229).
* N-Methyl-L-glutamate <=> Formaldehyde. N-Methyl-L-glutamate + Acceptor + H2O <=> L-Glutamate + Formaldehyde + Reduced acceptor (R00609, EC 1.5.99.5). Catalysed by methylglutamate dehydrogenase subunit A: soxB (Atu4224); methylglutamate dehydrogenase subunit B: soxD (Atu4223); methylglutamate dehydrogenase subunit C: soxA (Atu4222); methylglutamate dehydrogenase subunit D: Atu4221.
* D-Galacturonate <=> D-Galactaro-1,5-lactone. D-Galacturonate + NAD+ <=> D-Galactaro-1,5-lactone + NADH + H+ (R10841, EC 1.1.1.203). Catalysed by uronate dehydrogenase: Atu3143, Atu3972.
* D-Galactaro-1,5-lactone <=> D-Galactaro-1,4-lactone (R10846, EC 5.4.1.4). Catalysed by D-galactarolactone isomerase: Atu3138.
* D-Galactaro-1,4-lactone <=> 5-Dehydro-4-deoxy-D-glucarate (R10847, EC 5.5.1.27). Catalysed by D-galactarolactone cycloisomerase: Atu3139.
* Molybdoenzyme molybdenum cofactor <=> Guanylyl molybdenum cofactor. Molybdoenzyme molybdenum cofactor + GTP <=> Guanylyl molybdenum cofactor + Diphosphate (R11581, EC 2.7.7.77). Catalysed by molybdenum cofactor guanylyltransferase: mobA (Atu1698).
* Molybdoenzyme molybdenum cofactor <=> Cytidylyl molybdenum cofactor. Molybdoenzyme molybdenum cofactor + CTP <=> Cytidylyl molybdenum cofactor + Diphosphate (R11582, EC 2.7.7.76). Catalysed by molybdenum cofactor cytidylyltransferase: Atu5501.
* Ureidoacrylate <=> Aminoacrylate. Ureidoacrylate + H2O <=> Aminoacrylate + Carbamate (R09980, EC 3.5.1.110). Catalysed by ureidoacrylate peracid hydrolase: Atu2499.
* 5-Oxoproline <=> L-Glutamate. ATP + 5-Oxoproline + 2 H2O <=> ADP + Orthophosphate + L-Glutamate (R00251, EC 3.5.2.9). Catalysed by 5-oxoprolinase (ATP-hydrolysing) subunit A: Atu3910, Atu4277; 5-oxoprolinase (ATP-hydrolysing) subunit C: Atu4276.
* Propanoate <=> Propanoyl-CoA. ATP + Propanoate + CoA <=> AMP + Diphosphate + Propanoyl-CoA (R00925, EC 6.2.1.1). Catalysed by acetyl-CoA synthetase: acs.
* D-Tagatose 6-phosphate <=> D-Fructose 6-phosphate (R11623, EC 5.1.3.40). Catalysed by D-tagatose 6-phosphate 4-epimerase: agaZ (Atu3167).
* myo-Inositol 4-phosphate <=> myo-Inositol. myo-Inositol 4-phosphate + H2O <=> myo-Inositol + Orthophosphate (R01186, EC 3.1.3.25). Catalysed by myo-inositol-1(or 4)-monophosphatase: Atu0694, suhB, Atu4573, Atu4787.
* 4-Aminobutyraldehyde <=> 4-Aminobutanoate. 4-Aminobutyraldehyde + NADP+ + H2O <=> 4-Aminobutanoate + NADPH + H+ (R01986, EC 1.2.1.3). Catalysed by aldehyde dehydrogenase (NAD+): Atu3401, Atu3950, Atu4153, Atu4849.
* 4-Aminobutyraldehyde <=> 4-Aminobutanoate. 4-Aminobutyraldehyde + NAD+ + H2O <=> 4-Aminobutanoate + NADH + H+ (R02549, EC 1.2.1.3). Catalysed by aldehyde dehydrogenase (NAD+): Atu3401, Atu3950, Atu4153, Atu4849.
* Putrescine <=> 4-Aminobutyraldehyde. Putrescine + Pyruvate <=> 4-Aminobutyraldehyde + L-Alanine (R08714, EC 2.6.1.113). Catalysed by putrescine---pyruvate transaminase: Atu1002.
* Carboxyspermidine <=> Spermidine. Carboxyspermidine <=> Spermidine + CO2 (R09081, EC 4.1.1.96). Catalysed by carboxynorspermidine decarboxylase: nspC.
* 3,4-Dihydroxymandelaldehyde <=> 3,4-Dihydroxyphenylethyleneglycol. 3,4-Dihydroxyphenylethyleneglycol + NAD+ <=> 3,4-Dihydroxymandelaldehyde + NADH + H+ (R04880, EC 1.1.1.1). Catalysed by alcohol dehydrogenase: Atu1595, adh, adhC; S-(hydroxymethyl)glutathione dehydrogenase / alcohol dehydrogenase: adhC; alcohol dehydrogenase, propanol-preferring: adhP.
* Creatinine <=> Creatine. Creatinine + H2O <=> Creatine (R01884, EC 3.5.2.10). Catalysed by creatinine amidohydrolase: Atu4503.
* N-Methylhydantoin <=> N-Carbamoylsarcosine. ATP + N-Methylhydantoin + 2 H2O <=> ADP + Orthophosphate + N-Carbamoylsarcosine (R03187, EC 3.5.2.14). Catalysed by N-methylhydantoinase A: hyuA (Atu6022); N-methylhydantoinase B: hyuB (Atu6023).
* L-Glutamate 5-semialdehyde <=> L-Glutamate. L-Glutamate 5-semialdehyde + NAD+ + H2O <=> L-Glutamate + NADH + H+ (R00245, EC 1.2.1.88). Catalysed by RHH-type transcriptional regulator, proline utilization regulon repressor / proline dehydrogenase / delta 1-pyrroline-5-carboxylate dehydrogenase: putA.
* 3'-Phosphoadenylyl sulfate <=> Adenylyl sulfate. 3'-Phosphoadenylyl sulfate + H2O <=> Adenylyl sulfate + Orthophosphate (R00508, EC 3.1.3.7). Catalysed by 3'(2'), 5'-bisphosphate nucleotidase: pssB (Atu2428).
* Parapyruvate <=> Pyruvate. Parapyruvate <=> 2 Pyruvate (R00008, EC 4.1.3.17). Catalysed by 4-hydroxy-4-methyl-2-oxoglutarate aldolase: menG (Atu4285).
* Galactitol <=> D-Tagatose. Galactitol + NAD+ <=> D-Tagatose + NADH + H+ (R02928, EC 1.1.1.16). Catalysed by galactitol 2-dehydrogenase / sorbitol dehydrogenase: Atu3164.
* D-Tagatose <=> D-Tagatose 6-phosphate. ATP + D-Tagatose <=> ADP + D-Tagatose 6-phosphate (R02927, EC 2.7.1.101). Catalysed by tagatose kinase: scrK (Atu3166).
* D-Galactose <=> D-Galactono-1,4-lactone. D-Galactose + NAD+ <=> D-Galactono-1,4-lactone + NADH + H+ (R01094, EC 1.1.1.48). Catalysed by D-galactose 1-dehydrogenase: Atu1113; galactose dehydrogenase: fabG (Atu0705).
* D-Galactose <=> D-Galactono-1,4-lactone. D-Galactose + NADP+ <=> D-Galactono-1,4-lactone + NADPH + H+ (R01097, EC 1.1.1.120, 1.1.1.48). Catalysed by D-galactose 1-dehydrogenase: Atu1113; galactose dehydrogenase: fabG.
* UDP-L-arabinose <=> UDP-L-arabinofuranose (R09009, EC 5.4.99.9). Catalysed by UDP-galactopyranose mutase: glf.
* Arabinan <=> L-Arabinose. Arabinan + H2O <=> Arabinan + L-Arabinose (R01762, EC 3.2.1.55). Catalysed by alpha-L-arabinofuranosidase: arfA (Atu3104).
* Raffinose <=> Sucrose. Raffinose + H2O <=> D-Galactose + Sucrose (R01103, EC 3.2.1.22). Catalysed by alpha-galactosidase: melA (Atu4660), melA (Atu4665).
* Raffinose <=> Melibiose. Raffinose + H2O <=> Melibiose + D-Fructose (R02410, EC 3.2.1.26). Catalysed by beta-fructofuranosidase: cscA.
* Melibiose <=> D-Glucose. Melibiose + H2O <=> D-Galactose + D-Glucose (R01101, EC 3.2.1.22). Catalysed by alpha-galactosidase: melA.
* Stachyose <=> D-Gal alpha 1->6D-Gal alpha 1->6D-Glucose. Stachyose + H2O <=> D-Gal alpha 1->6D-Gal alpha 1->6D-Glucose + D-Fructose (R03635, EC 3.2.1.26). Catalysed by beta-fructofuranosidase: cscA.
* D-Gal alpha 1->6D-Gal alpha 1->6D-Glucose <=> D-Galactose. D-Gal alpha 1->6D-Gal alpha 1->6D-Glucose + H2O <=> D-Galactose + Melibiose (R05549, EC 3.2.1.22). Catalysed by alpha-galactosidase: melA.
* Raffinose <=> Stachyose. Stachyose + H2O <=> Raffinose + D-Galactose (R03634, EC 3.2.1.22). Catalysed by alpha-galactosidase: melA.
* sn-Glycerol 3-phosphate <=> Glycerone phosphate. sn-Glycerol 3-phosphate + NAD+ <=> Glycerone phosphate + NADH + H+ (R00842, EC 1.1.1.94). Catalysed by glycerol-3-phosphate dehydrogenase (NAD(P)+): gpsA (Atu2650).
* sn-Glycerol 3-phosphate <=> Glycerone phosphate. sn-Glycerol 3-phosphate + NADP+ <=> Glycerone phosphate + NADPH + H+ (R00844, EC 1.1.1.94). Catalysed by glycerol-3-phosphate dehydrogenase (NAD(P)+): gpsA.
* sn-Glycerol 3-phosphate <=> Glycerol. ATP + Glycerol <=> ADP + sn-Glycerol 3-phosphate (R00847, EC 2.7.1.30). Catalysed by glycerol kinase: glpK (Atu1903), glpK (Atu3890).
* sn-Glycerol 3-phosphate <=> Glycerone phosphate. sn-Glycerol 3-phosphate + FAD <=> Glycerone phosphate + FADH2 (R00848, EC 1.1.5.3). Catalysed by glycerol-3-phosphate dehydrogenase: glpD (Atu3578), glpD (Atu3876), glpD (Atu3897).
* sn-Glycerol 3-phosphate <=> 1-Acyl-sn-glycerol 3-phosphate. Acyl phosphate + sn-Glycerol 3-phosphate <=> 1-Acyl-sn-glycerol 3-phosphate + Orthophosphate (R12241, EC 2.3.1.275). Catalysed by acyl phosphate:glycerol-3-phosphate acyltransferase: Atu1306.
* 1,2-Diacyl-sn-glycerol <=> Phosphatidate. ATP + 1,2-Diacyl-sn-glycerol <=> ADP + Phosphatidate (R02240, EC 2.7.1.107). Catalysed by diacylglycerol kinase (ATP): dgk (Atu1889).
* N-Acetyl-D-glucosamine 6-phosphate <=> D-Glucosamine 6-phosphate. N-Acetyl-D-glucosamine 6-phosphate + H2O <=> D-Glucosamine 6-phosphate + Acetate (R02059, EC 3.5.1.25). Catalysed by N-acetylglucosamine-6-phosphate deacetylase: nagA (Atu2608).
* Lactosylceramide <=> Globotriaosylceramide. H2O + Globotriaosylceramide <=> D-Galactose + Lactosylceramide (R05961, EC 3.2.1.22). Catalysed by alpha-galactosidase: melA.
* Globotriaosylceramide <=> Globoside. H2O + Globoside <=> N-Acetyl-D-galactosamine + Globotriaosylceramide (R05963, EC 3.2.1.52). Catalysed by hexosaminidase: Atu2596.
* GM3 <=> GM2. GM2 + H2O <=> GM3 + N-Acetyl-D-galactosamine (R06004, EC 3.2.1.52). Catalysed by hexosaminidase: Atu2596.
* 5-Dehydro-4-deoxy-D-glucuronate <=> (4S)-4,6-Dihydroxy-2,5-dioxohexanoate (R04383, EC 5.3.1.17). Catalysed by 4-deoxy-L-threo-5-hexosulose-uronate ketol-isomerase: kduI (Atu3142).
* 4-Deoxy-L-threo-hex-4-enopyranuronate <=> 5-Dehydro-4-deoxy-D-glucuronate (R13196, EC 4.2.99.25). Catalysed by unsaturated pyranuronate lyase: kdgF (Atu3145).
* CDP-diacylglycerol <=> Phosphatidylglycerophosphate. CDP-diacylglycerol + sn-Glycerol 3-phosphate <=> CMP + Phosphatidylglycerophosphate (R01801, EC 2.7.8.5). Catalysed by CDP-diacylglycerol---glycerol-3-phosphate 3-phosphatidyltransferase: pgsA (Atu1128).
* CDP-diacylglycerol + Phosphatidylglycerol <=> Cardiolipin. Phosphatidylglycerol + CDP-diacylglycerol <=> Cardiolipin + CMP (R02030, EC 2.7.8.41). Catalysed by cardiolipin synthase (CMP-forming): pgsA.
* Cardiolipin <=> Phosphatidylglycerol. 2 Phosphatidylglycerol <=> Cardiolipin + Glycerol (R07390, EC 2.7.8.-). Catalysed by cardiolipin synthase A/B: cls (Atu2486).
* Cardiolipin <=> Phosphatidylglycerol. Phosphatidylglycerol + Phosphatidylethanolamine <=> Cardiolipin + Ethanolamine (R11062, EC 2.7.8.-). Catalysed by cardiolipin synthase C: Atu1630, family.
* D-Glucose 6-phosphate <=> D-Glucose. ATP + D-Glucose <=> ADP + D-Glucose 6-phosphate (R00299, EC 2.7.1.2). Catalysed by glucokinase: glk.
* D-Glucose 6-phosphate <=> D-Fructose 6-phosphate (R00771, EC 5.3.1.9). Catalysed by glucose-6-phosphate isomerase: pgi.
* D-Ornithine <=> 5-Amino-2-oxopentanoic acid. D-Ornithine + 2-Oxo acid <=> 5-Amino-2-oxopentanoic acid + D-Amino acid (R02459, EC 2.6.1.21). Catalysed by D-alanine transaminase: dat.
* Lactosylceramide sulfate <=> Gangliotriaosylceramide-II3 sulfate. Gangliotriaosylceramide-II3 sulfate + H2O <=> Lactosylceramide sulfate + N-Acetyl-D-galactosamine (R12963, EC 3.2.1.52). Catalysed by hexosaminidase: Atu2596.
* Glutathione <=> Cys-Gly. Glutathione + H2O <=> Cys-Gly + L-Glutamate (R00494, EC 3.4.19.13). Catalysed by gamma-glutamyltranspeptidase / glutathione hydrolase: ggt (Atu4722), ggt (Atu5507).
* Cys-Gly <=> Glycine + L-Cysteine. Cys-Gly + H2O <=> L-Cysteine + Glycine (R00899, EC 3.4.11.1, 3.4.11.2). Catalysed by leucyl aminopeptidase: Atu0214, pepA (Atu1110); aminopeptidase N: pepN (Atu0984).
* Glutathione <=> (5-L-Glutamyl)-L-amino acid. Glutathione + L-Amino acid <=> Cys-Gly + (5-L-Glutamyl)-L-amino acid (R01262, EC 2.3.2.2). Catalysed by gamma-glutamyltranspeptidase / glutathione hydrolase: ggt.
* Glutathione <=> R-S-Glutathione. RX + Glutathione <=> Halide + R-S-Glutathione (R03522, EC 2.5.1.18). Catalysed by glutathione S-transferase: Atu0293, gst (Atu0835), gst (Atu0836), Atu1394, gst (Atu1871), Atu3701, attY (Atu5150), Atu5272.
* R-S-Glutathione <=> R-S-Cysteinylglycine. R-S-Glutathione + H2O <=> R-S-Cysteinylglycine + L-Glutamate (R03916, EC 2.3.2.2). Catalysed by gamma-glutamyltranspeptidase / glutathione hydrolase: ggt.
* R-S-Cysteinylglycine <=> S-Substituted L-cysteine. R-S-Cysteinylglycine + H2O <=> S-Substituted L-cysteine + Glycine (R04951, EC 3.4.11.1, 3.4.11.2). Catalysed by leucyl aminopeptidase: Atu0214, pepA; aminopeptidase N: pepN.
* Glutathione disulfide <=> Glutathione. 2 Glutathione + NADP+ <=> Glutathione disulfide + NADPH + H+ (R00115, EC 1.8.1.7). Catalysed by glutathione reductase (NADPH): gor (Atu1611).
